One subsystem of GCA_000297775.1 (dienerlab/2026_strain_course), a genome-scale metabolic model of an organism or community that the file does not name: 9 reactions and 1 gene.

1. L-Aspartate:2-oxoglutarate aminotransferase, EC 2.6.1.1, 2.6.1.57, 2.6.1.27
   2-Oxoglutarate + L-Aspartate ⇌ Oxaloacetate + L-Glutamate  (cytosol)
   Genes: JH815513_1_412

2. L-Tryptophan:2-oxoglutarate aminotransferase, EC 2.6.1.1, 2.6.1.57, 2.6.1.27
   2-Oxoglutarate + L-Tryptophan ⇌ L-Glutamate + Indolepyruvate  (cytosol)
   Genes: JH815513_1_412

3. L-Phenylalanine:2-oxoglutarate aminotransferase, EC 2.6.1.1, 2.6.1.57, 2.6.1.27
   2-Oxoglutarate + L-Phenylalanine ⇌ L-Glutamate + Phenylpyruvate  (cytosol)
   Genes: JH815513_1_412

4. L-Tyrosine:2-oxoglutarate aminotransferase, EC 2.6.1.1, 2.6.1.57, 2.6.1.27
   2-Oxoglutarate + L-Tyrosine ⇌ L-Glutamate + p-hydroxyphenylpyruvate  (cytosol)
   Genes: JH815513_1_412

5. L-Cysteine:2-oxoglutarate aminotransferase, EC 2.6.1.1, 2.6.1.57, 2.6.1.27
   2-Oxoglutarate + L-Cysteine ⇌ L-Glutamate + Mercaptopyruvate  (cytosol)
   Genes: JH815513_1_412

6. L-Cysteate:2-oxoglutarate aminotransferase, EC 2.6.1.1, 2.6.1.57, 2.6.1.27
   2-Oxoglutarate + L-Cysteate ⇌ L-Glutamate + 3-Sulfopyruvate  (cytosol)
   Genes: JH815513_1_412

7. 3-Sulfino-L-alanine:2-oxoglutarate aminotransferase, EC 2.6.1.1, 2.6.1.57, 2.6.1.27
   2-Oxoglutarate + 3-Sulfinoalanine ⇌ L-Glutamate + 3-Sulfinopyruvate  (cytosol)
   Genes: JH815513_1_412

8. 5-Hydroxy-L-tryptophan:2-oxoglutarate aminotransferase, EC 2.6.1.1, 2.6.1.57, 2.6.1.27
   2-Oxoglutarate + 5-Hydroxy-L-tryptophan ⇌ L-Glutamate + 5-Hydroxyindolepyruvate  (cytosol)
   Genes: JH815513_1_412

9. L-erythro-4-Hydroxyglutamate:2-oxoglutarate aminotransferase, EC 2.6.1.1, 2.6.1.57, 2.6.1.27
   2-Oxoglutarate + (2S,4R)-2-amino-4-hydroxypentanedioate ⇌ L-Glutamate + (2R)-2-hydroxy-4-oxopentanedioate  (cytosol)
   Genes: JH815513_1_412

Subsystem: L-tryptophan degradation IV (via indole-3-lactate)